Citrobacter_portucalensis_Metacyc (JunGeng/Microbiota-D3): NAD/NADP-NADH/NADPH cytosolic interconversion (yeast)
Organism: Citrobacter portucalensis
3 reactions and 3 genes.

reaction | equation | compartment | EC | gene rule | PMID
GLU6PDEHYDROG-RXN: glucose-6-phosphate dehydrogenase;glucose-6-phosphate 1-dehydrogenase;NADP+-dependent glucose-6-phosphate dehydrogenase | D-glucose-6-phosphate + NADP+ → 6-phospho D-glucono-1,5-lactone + NADPH + H+ | system | 1.1.1.49 | WP_003833817.1 | -
RXN0-3962: acetaldehyde:NADP+ oxidoreductase;acetaldehyde dehydrogenase | acetaldehyde + NADP+ + H2O → acetate + NADPH + 2 H+ | system | 1.2.1.4 | WP_008786449.1 | -
NAD-KIN-RXN: NAD kinase;NAD(+) kinase | ATP + NAD+ → ADP + NADP+ + H+ | system | 2.7.1.23 | WP_003826406.1 | -

Genes: WP_003833817.1, WP_008786449.1, WP_003826406.1